Folate biosynthesis in Wolbachia endosymbiont strain TRS of Brugia malayi
Subsystem of KBase model GCF_000008385.1, a genome-scale metabolic model of Wolbachia endosymbiont strain TRS of Brugia malayi. It holds 4 reactions.
The model file names no subsystems; reactions are grouped by the subsystem or pathway that their identifiers have in BiGG, VMH, KEGG or MetaCyc, so a group may be only a fragment of its pathway.

1. 2-Amino-4-hydroxy-6-(erythro-1,2,3-trihydroxypropyl) dihydropteridine triphosphate phosphohydrolase (alkaline optimum) (rxn03167_c0), EC 3.1.3.1
   3 H2O + 7,8-Dihydroneopterin 3'-triphosphate → 3 Phosphate + 3 H+ + Dihydroneopterin  (cytosol)

2. 2-amino-4-hydroxy-6-(D-erythro-1,2,3-trihydroxypropyl)-7,8-dihydropteridine glycolaldehyde-lyase (rxn02504_c0), EC 4.1.2.25
   Dihydroneopterin → Glycolaldehyde + 6-hydroxymethyl dihydropterin  (cytosol)

3. 2-amino-4-hydroxy-6-hydroxymethyl-7,8-dihydropteridine:4-aminobenzoate 2-amino-4-hydroxydihydropteridine-6-methenyltransferase (rxn02200_c0), EC 2.5.1.15
   ABEE + 6-hydroxymethyl dihydropterin → H2O + Dihydropteroate  (cytosol)

4. 7,8-dihydropteroate:L-glutamate ligase (ADP-forming) (rxn01603_c0), EC 6.3.2.12, 6.3.2.17
   ATP + L-Glutamate + Dihydropteroate → ADP + Phosphate + H+ + Dihydrofolate  (cytosol)